2702.488 (emmamglass/bacterialvaginosis_interactions): Peptidoglycan biosynthesis
Organism: Gardnerella vaginalis
8 reactions and 6 genes.
The model file names no subsystems; reactions are grouped by the subsystem or pathway that their identifiers have in BiGG, VMH, KEGG or MetaCyc, so a group may be only a fragment of its pathway.
The model names genes by KEGG entries, such as gvh:HMPREF9231_1087. These are probably homologs, not this organism's own genes.

1. Udp-N-Acetylmuramoyl-L-Alanyl-D-Glutamyl-L-Lysine:Alanyl-D-Alanine Ligase (Adp-Forming), EC 6.3.2.10
   UDP-N-acetylmuramoyl-L-alanyl-D-glutamyl-L-lysine + ATP + Ala-Ala <=> UDP-N-acetylmuramoyl-L-alanyl-D-glutamyl-L-lysyl-D-alanyl-D-alanine + ADP + Phosphate + H+  (cytosol)
   Genes: gvh:HMPREF9231_1087 or slac:SKTS_14590

2. Undecaprenyl-diphosphate phosphohydrolase, EC 3.6.1.27
   Bactoprenyl diphosphate + H2O => Phosphate + 2 H+ + Undecaprenylphosphate  (cytosol)
   Genes: lje:BUE77_02575

3. Udpmurac(Oyl-L-Ala-D-Gamma-Glu-L-Lys-D-Ala-D-Ala):Undecaprenyl-Phosphate Phospho-N-Acetylmuramoyl-Pentapeptide-Transferase, EC 2.7.8.13
   Undecaprenylphosphate + UDPMurAc(oyl-L-Ala-D-gamma-Glu-L-Lys-D-Ala-D-Ala) <=> MurAc(oyl-L-Ala-D-gamma-Glu-L-Lys-D-Ala-D-Ala)-diphospho- undecaprenol + UMP  (cytosol)
   Genes: gvh:HMPREF9231_1086

4. Udp-N-Acetylmuramoyl-L-Alanyl-Gamma-D-Glutamyl-Meso-2,6-Diaminopimeloyl-D-Alanyl-D-Alanine:Undecaprenyl-Phosphate Phospho-N-Acetylmuramoyl-Pentapeptide-Transferase, EC 2.7.8.13
   Undecaprenylphosphate + UDP-N-acetylmuramoyl-L-alanyl-D-glutamyl-6-carboxy-L-lysyl-D-alanyl- D-alanine <=> UMP + Undecaprenyl-diphospho-N-acetylmuramoyl-L-alanyl-D-glutamyl-meso-2-6-diaminopimeloyl-D-alanyl-D-alanine  (cytosol)
   Genes: gvh:HMPREF9231_1086

5. Udp-N-Acetyl-D-Glucosamine:Undecaprenyl-Diphospho-N-Acetylmuramoyl-L-Alanyl-Gamma-D-Glutamyl-Meso-2,6-Diaminopimeloyl-D-Alanyl-D-Alanine 4-Beta-N-Acetylglucosaminlytransferase, EC 2.4.1.227
   Undecaprenyl-diphospho-N-acetylmuramoyl-L-alanyl-D-glutamyl-meso-2-6-diaminopimeloyl-D-alanyl-D-alanine + UDP-N-acetylglucosamine <=> Undecaprenyl-diphospho-N-acetylmuramoyl--N-acetylglucosamine-L-ala-D-glu-meso-2-6-diaminopimeloyl-D-ala-D-ala + UDP  (cytosol)
   Genes: gvh:HMPREF9231_1083 or lxy:O159_16300

6. Udp-N-Acetyl-D-Glucosamine:N-Acetyl-Alpha-D-Muramyl(Oyl-L-Ala-Gamma-D-Glu-L-Lys-D-Ala-D-Ala)-Diphosphoundecaprenol 4-Beta-N-Acetylglucosaminlytransferase, EC 2.4.1.227
   MurAc(oyl-L-Ala-D-gamma-Glu-L-Lys-D-Ala-D-Ala)-diphospho- undecaprenol + UDP-N-acetylglucosamine <=> Undecaprenyl-diphospho-N-acetylmuramoyl-(N-acetylglucosamine)-L-alanyl-gamma-D-glutamyl-L-lysyl-D-alanyl-D-alanine + UDP  (cytosol)
   Genes: gvh:HMPREF9231_1083 or lxy:O159_16300

7. UDP-N-acetylmuramoyl-L-alanyl-D-glutamate:L-lysine ligase, EC 6.3.2.7
   ATP + L-Lysine + UDP-N-acetylmuramoyl-L-alanyl-D-glutamate => UDP-N-acetylmuramoyl-L-alanyl-gamma-D-glutamyl-L-lysine + ADP + Phosphate + H+  (cytosol)

8. UDP-N-acetylmuramoyl-L-alanyl-D-glutamyl-L-lysine:alanyl-D-alanine, EC 6.3.2.10
   ATP + Ala-Ala + UDP-N-acetylmuramoyl-L-alanyl-gamma-D-glutamyl-L-lysine => UDPMurAc(oyl-L-Ala-D-gamma-Glu-L-Lys-D-Ala-D-Ala) + ADP + Phosphate + H+  (cytosol)